Membrane Lipid Metabolism in an organism or community that the file does not name
Subsystem of Saccharomyces (27410/group-assignment-2021-Group-69420-lycopene-production-in-S.cerevisiae), a genome-scale metabolic model of an organism or community that the file does not name. It holds 7 reactions and 5 genes.
The model file names no subsystems; reactions are grouped by the subsystem or pathway that their identifiers have in BiGG, VMH, KEGG or MetaCyc, so a group may be only a fragment of its pathway.

- 2 Acetyl-CoA <-> Acetoacetyl-CoA + Coenzyme A in the cytosol. Acetyl-CoA C-acetyltransferase (EC 2.3.1.9), encoded by NP_015297.1.
- Acetyl-CoA + ATP + Bicarbonate -> ADP + H+ + Malonyl-CoA + Phosphate in the cytosol. Acetyl-CoA carboxylase (EC 6.4.1.2), encoded by NP_014413.1.
- Acyl carrier protein + Malonyl-CoA <-> Coenzyme A + Malonyl-[acyl-carrier protein] in the cytosol. Malonyl-CoA-ACP transacylase (EC 2.3.1.86), encoded by NP_012739.1 and NP_015093.1.
- Acetoacetyl-ACP + 17 H+ + 5 Malonyl-[acyl-carrier protein] + 12 Nicotinamide adenine dinucleotide phosphate - reduced -> 5 Acyl carrier protein + 5 CO2 + 6 H2O + Myristoyl-ACP (n-C14:0ACP) + 12 Nicotinamide adenine dinucleotide phosphate in the cytosol. Fatty acid biosynthesis (n-C14:0), encoded by NP_010169.1.
- Acyl carrier protein + Acetyl-CoA <-> Acetyl-ACP + Coenzyme A in the cytosol. Acetyl-CoA ACP transacylase (EC 2.3.1.86), encoded by NP_012739.1 and NP_015093.1.
- Acetyl-ACP + H+ + Malonyl-[acyl-carrier protein] -> Acyl carrier protein + Acetoacetyl-ACP + CO2 in the cytosol. Beta-ketoacyl-ACP synthase (EC 2.3.1.86), no gene assigned.
- Acetoacetyl-ACP + 20 H+ + 6 Malonyl-[acyl-carrier protein] + 14 Nicotinamide adenine dinucleotide phosphate - reduced -> 6 Acyl carrier protein + 6 CO2 + 7 H2O + 14 Nicotinamide adenine dinucleotide phosphate + Palmitoyl-ACP (n-C16:0ACP) in the cytosol. Fatty acid biosynthesis (n-C16:0), encoded by NP_010169.1.